One subsystem of Andres (Talon-Jost/SynCom), a genome-scale metabolic model of an organism or community that the file does not name: 46 reactions and 5 genes.

- CoA + 3-Oxoadipyl-CoA => Acetyl-CoA + Succinyl-CoA in the cytosol. Succinyl-CoA:acetyl-CoA C-acyltransferase (EC 2.3.1.16), encoded by gnl_DSMZ_unitig_0_quiver_consensus_3199167_3200423. KEGG R00829; MetaNetX MNXR94967.
- Acetyl-CoA + Propionyl-CoA <=> CoA + 2-Methylacetoacetyl-CoA in the cytosol. acetyl-CoA:propanoyl-CoA 2-C-acetyltransferase (EC 2.3.1.16), encoded by gnl_DSMZ_unitig_0_quiver_consensus_3199167_3200423. KEGG R00927; MetaNetX MNXR95195.
- Acetyl-CoA + Butyryl-CoA <=> CoA + 3-Oxohexanoyl-CoA in the cytosol. butanoyl-CoA:acetyl-CoA C-butanoyltransferase (EC 2.3.1.16), encoded by gnl_DSMZ_unitig_0_quiver_consensus_3199167_3200423. KEGG R01177; MetaNetX MNXR95196.
- Acetyl-CoA + Octanoyl-CoA <=> CoA + 3-Oxodecanoyl-CoA in the cytosol. Octanoyl-CoA:acetyl-CoA C-acyltransferase (EC 2.3.1.16), encoded by gnl_DSMZ_unitig_0_quiver_consensus_3199167_3200423. KEGG R03778; MetaNetX MNXR95198.
- Acetyl-CoA + Myristoyl-CoA <=> CoA + 3-Oxopalmitoyl-CoA in the cytosol. myristoyl-CoA:acetylCoA C-myristoyltransferase (EC 2.3.1.16), encoded by gnl_DSMZ_unitig_0_quiver_consensus_3199167_3200423. KEGG R03991; MetaNetX MNXR95203.
- Acetyl-CoA + Decanoyl-CoA <=> CoA + 3-Oxododecanoyl-CoA in the cytosol. Decanoyl-CoA:acetyl-CoA C-acyltransferase (EC 2.3.1.16), encoded by gnl_DSMZ_unitig_0_quiver_consensus_3199167_3200423. KEGG R04742; MetaNetX MNXR95200.
- Acetyl-CoA + Hexanoyl-CoA <=> CoA + 3-Oxooctanoyl-CoA in the cytosol. Hexanoyl-CoA:acetyl-CoA C-acyltransferase (EC 2.3.1.16), encoded by gnl_DSMZ_unitig_0_quiver_consensus_3199167_3200423. KEGG R04747; MetaNetX MNXR109092.
- CoA + Benzoyl acetyl-CoA <=> H+ + Acetyl-CoA + Benzoyl-CoA in the cytosol. rxn03796 (EC 2.3.1.16), encoded by gnl_DSMZ_unitig_0_quiver_consensus_3199167_3200423. KEGG R05506; MetaNetX MNXR109642.
- Acetyl-CoA + Acyl-CoA <=> CoA + 3-Oxoacyl-CoA in the cytosol. Acyl-CoA:acetyl-CoA C-acyltransferase (EC 2.3.1.16), encoded by gnl_DSMZ_unitig_0_quiver_consensus_3199167_3200423. KEGG R00391; MetaNetX MNXR100928.
- Acetyl-CoA + Lauroyl-CoA <=> CoA + 3-Oxotetradecanoyl-CoA in the cytosol. Lauroyl-CoA:acetyl-CoA C-acyltransferase (EC 2.3.1.16), encoded by gnl_DSMZ_unitig_0_quiver_consensus_3199167_3200423. KEGG R03858; MetaNetX MNXR95201.
- Acetyl-CoA + OPC6-CoA <=> CoA + 3-Oxo-OPC8-CoA in the cytosol. rxn07681 (EC 2.3.1.16), encoded by gnl_DSMZ_unitig_0_quiver_consensus_3199167_3200423. KEGG R07891; MetaNetX MNXR111474.
- Acetyl-CoA + OPC4-CoA <=> CoA + 3-Oxo-OPC6-CoA in the cytosol. rxn07685 (EC 2.3.1.16), encoded by gnl_DSMZ_unitig_0_quiver_consensus_3199167_3200423. KEGG R07895; MetaNetX MNXR111478.
- Acetyl-CoA + (+)-7-Isojasmonic acid CoA <=> CoA + 3-Oxo-OPC4-CoA in the cytosol. rxn07689 (EC 2.3.1.16), encoded by gnl_DSMZ_unitig_0_quiver_consensus_3199167_3200423. KEGG R07899; MetaNetX MNXR111482.
- Acetyl-CoA + (4Z,7Z,10Z,13Z,16Z,19Z)-Docosahexaenoyl-CoA <=> CoA + (6Z,9Z,12Z,15Z,18Z,21Z)-3-Oxotetracosahexa-6,9,12,15,18,21-enoyl-CoA in the cytosol. rxn07727 (EC 2.3.1.16), encoded by gnl_DSMZ_unitig_0_quiver_consensus_3199167_3200423. KEGG R07937; MetaNetX MNXR111520.
- Acetyl-CoA + (4Z,7Z,10Z,13Z,16Z)-Docosapentaenoyl-CoA <=> CoA + (6Z,9Z,12Z,15Z,18Z)-3-Oxotetracosapenta-6,9,12,15,18-enoyl-CoA in the cytosol. rxn07743 (EC 2.3.1.16), encoded by gnl_DSMZ_unitig_0_quiver_consensus_3199167_3200423. KEGG R07953; MetaNetX MNXR111536.
- CoA + 7-Methyl-3-oxo-6-octenoyl-CoA <=> Acetyl-CoA + 5-Methylhex-4-enoyl-CoA in the cytosol. 7-methyl-3-oxo-6-octenoyl-CoA:acetyl-CoA C-acyltransferase (EC 2.3.1.16), encoded by gnl_DSMZ_unitig_0_quiver_consensus_3199167_3200423. KEGG R08091; MetaNetX MNXR111670.
- CoA + 5-Methyl-3-oxo-4-hexenoyl-CoA <=> H+ + Acetyl-CoA + Dimethylacryloyl-CoA in the cytosol. 3-methylcrotonyl-CoA:acetyl-CoA C-acyltransferase (EC 2.3.1.16), encoded by gnl_DSMZ_unitig_0_quiver_consensus_3199167_3200423. KEGG R08095; MetaNetX MNXR111674.
- 3-Hydroxyisovaleryl-CoA <=> H2O + H+ + Dimethylacryloyl-CoA in the cytosol. 3-Hydroxyisopentyl-CoA hydro-lyase (EC 4.2.1.17), encoded by gnl_DSMZ_unitig_0_quiver_consensus_2001733_2003865 or gnl_DSMZ_unitig_0_quiver_consensus_2122759_2124903. KEGG R04137; MetaNetX MNXR97882.
- 3-Hydroxypropanoyl-CoA <=> H2O + Acrylyl-CoA in the cytosol. 3-Hydroxypropionyl-CoA hydro-lyase (EC 4.2.1.17), encoded by gnl_DSMZ_unitig_0_quiver_consensus_2001733_2003865 or gnl_DSMZ_unitig_0_quiver_consensus_2122759_2124903 or gnl_DSMZ_unitig_0_quiver_consensus_2864392_2865180. KEGG R03045; MetaNetX MNXR100691.
- (S)-3-Hydroxydodecanoyl-CoA <=> H2O + (2E)-Dodecenoyl-CoA in the cytosol. (S)-3-Hydroxydodecanoyl-CoA hydro-lyase (EC 4.2.1.74), encoded by gnl_DSMZ_unitig_0_quiver_consensus_2001733_2003865 or gnl_DSMZ_unitig_0_quiver_consensus_2122759_2124903. KEGG R04170; MetaNetX MNXR97890.
- 2-methyl-3-hydroxy-butyryl-CoA <=> H2O + Tiglyl-CoA in the cytosol. (2S,3S)-3-Hydroxy-2-methylbutanoyl-CoA hydro-liase (EC 4.2.1.17), encoded by gnl_DSMZ_unitig_0_quiver_consensus_2001733_2003865 or gnl_DSMZ_unitig_0_quiver_consensus_2122759_2124903. KEGG R04204; MetaNetX MNXR97894.
- H2O + H+ + Tiglyl-CoA <=> 3-Hydroxy-2-methyl-butyryl-CoA in the cytosol. Enoyl-CoA-hydratase-1 (EC 4.2.1.17), encoded by gnl_DSMZ_unitig_0_quiver_consensus_2001733_2003865 or gnl_DSMZ_unitig_0_quiver_consensus_2122759_2124903.
- H2O + Methacrylyl-CoA <=> (S)-3-Hydroxyisobutyryl-CoA in the cytosol. (S)-3-Hydroxyisobutyryl-CoA hydro-lyase (EC 4.2.1.17), encoded by gnl_DSMZ_unitig_0_quiver_consensus_2001733_2003865 or gnl_DSMZ_unitig_0_quiver_consensus_2122759_2124903. MetaNetX MNXR97885.
- (S)-3-Hydroxyhexadecanoyl-CoA <=> H2O + (2E)-Hexadecenoyl-CoA in the cytosol. (S)-3-Hydroxyhexadecanoyl-CoA hydro-lyase (EC 4.2.1.74), encoded by gnl_DSMZ_unitig_0_quiver_consensus_2001733_2003865 or gnl_DSMZ_unitig_0_quiver_consensus_2122759_2124903. KEGG R04738; MetaNetX MNXR97892.
- (S)-3-Hydroxytetradecanoyl-CoA <=> H2O + (2E)-Tetradecenoyl-CoA in the cytosol. (S)-3-Hydroxytetradecanoyl-CoA hydro-lyase (EC 4.2.1.74), encoded by gnl_DSMZ_unitig_0_quiver_consensus_2001733_2003865 or gnl_DSMZ_unitig_0_quiver_consensus_2122759_2124903. KEGG R04740; MetaNetX MNXR97891.
- (S)-Hydroxydecanoyl-CoA <=> H2O + (2E)-Decenoyl-CoA in the cytosol. (S)-Hydroxydecanoyl-CoA hydro-lyase (EC 4.2.1.74), encoded by gnl_DSMZ_unitig_0_quiver_consensus_2001733_2003865 or gnl_DSMZ_unitig_0_quiver_consensus_2122759_2124903. KEGG R04744; MetaNetX MNXR97889.
- (S)-Hydroxyoctanoyl-CoA <=> H2O + (2E)-Octenoyl-CoA in the cytosol. (S)-Hydroxyoctanoyl-CoA hydro-lyase (EC 4.2.1.74), encoded by gnl_DSMZ_unitig_0_quiver_consensus_2001733_2003865 or gnl_DSMZ_unitig_0_quiver_consensus_2122759_2124903. KEGG R04746; MetaNetX MNXR97888.
- (S)-Hydroxyhexanoyl-CoA <=> H2O + (2E)-Hexenoyl-CoA in the cytosol. (S)-Hydroxyhexanoyl-CoA hydro-lyase (EC 4.2.1.74), encoded by gnl_DSMZ_unitig_0_quiver_consensus_2001733_2003865 or gnl_DSMZ_unitig_0_quiver_consensus_2122759_2124903. KEGG R04749; MetaNetX MNXR97886.
- CoA + 3alpha,7alpha-Dihydroxy-5beta-24-oxocholestanoyl-CoA => Propionyl-CoA + Chenodeoxyglycocholoyl-CoA in the cytosol. acetyl-CoA C-acyltransferase, putative / 3-ketoacyl-CoA thiolase, putative (EC 2.3.1.16), encoded by gnl_DSMZ_unitig_0_quiver_consensus_3199167_3200423.
- H2O + cis-2-Methyl-5-isopropylhexa-2,5-dienoyl-CoA <=> 3-Hydroxy-2,6-dimethyl-5-methylene-heptanoyl-CoA in the cytosol. cis-2-Methyl-5-isopropylhexa-2,5-dienoyl-CoA hydro-lyase (EC 4.2.1.17), encoded by gnl_DSMZ_unitig_0_quiver_consensus_2001733_2003865 or gnl_DSMZ_unitig_0_quiver_consensus_2122759_2124903. KEGG R06411; MetaNetX MNXR110228.
- H2O + trans-2-Methyl-5-isopropylhexa-2,5-dienoyl-CoA <=> 3-Hydroxy-2,6-dimethyl-5-methylene-heptanoyl-CoA in the cytosol. trans-2-Methyl-5-isopropylhexa-2,5-dienoyl-CoA hydro-lyase (EC 4.2.1.17), encoded by gnl_DSMZ_unitig_0_quiver_consensus_2001733_2003865 or gnl_DSMZ_unitig_0_quiver_consensus_2122759_2124903. KEGG R06412; MetaNetX MNXR110229.
- H2O + 5-Carboxy-2-pentenoyl-CoA <=> H+ + (3S)-3-Hydroxyadipyl-CoA in the cytosol. (3S)-3-hydroxyacyl-CoA hydro-lyase (EC 4.2.1.17), encoded by gnl_DSMZ_unitig_0_quiver_consensus_2001733_2003865 or gnl_DSMZ_unitig_0_quiver_consensus_2122759_2124903. MetaNetX MNXR110666.
- (S)-3-Hydroxyacyl-CoA <=> H2O + trans-2-Enoyl-CoA in the cytosol. (3S)-3-Hydroxyacyl-CoA hydro-lyase (EC 4.2.1.74), encoded by gnl_DSMZ_unitig_0_quiver_consensus_2001733_2003865 or gnl_DSMZ_unitig_0_quiver_consensus_2122759_2124903. KEGG R02685; MetaNetX MNXR107667.
- (R)-3-Hydroxyacyl-CoA <=> H2O + cis-2,3-Dehydroacyl-CoA in the cytosol. (3R)-3-Hydroxyacyl-CoA hydro-lyase (EC 4.2.1.17), encoded by gnl_DSMZ_unitig_0_quiver_consensus_2001733_2003865 or gnl_DSMZ_unitig_0_quiver_consensus_2122759_2124903. KEGG R03224; MetaNetX MNXR108030.
- 3-Hydroxy-OPC8-CoA <=> H2O + trans-2-Enoyl-OPC8-CoA in the cytosol. rxn07679 (EC 4.2.1.74), encoded by gnl_DSMZ_unitig_0_quiver_consensus_2001733_2003865 or gnl_DSMZ_unitig_0_quiver_consensus_2122759_2124903. KEGG R07889; MetaNetX MNXR111472.
- 3-Hydroxy-OPC6-CoA <=> H2O + trans-2-Enoyl-OPC6-CoA in the cytosol. rxn07683 (EC 4.2.1.74), encoded by gnl_DSMZ_unitig_0_quiver_consensus_2001733_2003865 or gnl_DSMZ_unitig_0_quiver_consensus_2122759_2124903. KEGG R07893; MetaNetX MNXR111476.
- 3-Hydroxy-OPC4-CoA <=> H2O + trans-2-Enoyl-OPC4-CoA in the cytosol. rxn07687 (EC 4.2.1.74), encoded by gnl_DSMZ_unitig_0_quiver_consensus_2001733_2003865 or gnl_DSMZ_unitig_0_quiver_consensus_2122759_2124903. KEGG R07897; MetaNetX MNXR111480.
- H2O + (2E)-5-Methylhexa-2,4-dienoyl-CoA <=> 3-Hydroxy-5-methylhex-4-enoyl-CoA in the cytosol. 3-hydroxy-5-methylhex-4-enoyl-CoA hydro-lyase (EC 4.2.1.17), encoded by gnl_DSMZ_unitig_0_quiver_consensus_2001733_2003865 or gnl_DSMZ_unitig_0_quiver_consensus_2122759_2124903. KEGG R08093; MetaNetX MNXR111672.
- (S)-3-Hydroxyoctadecanoyl-CoA <=> H2O + (2E)-Octadecenoyl-CoA in the cytosol. 3-hydroxyacyl-CoA dehydratase (3-hydroxyoctadecanoyl-CoA) (EC 4.2.1.17), encoded by gnl_DSMZ_unitig_0_quiver_consensus_2001733_2003865 or gnl_DSMZ_unitig_0_quiver_consensus_2122759_2124903.
- CoA + 3-Oxostearoyl-CoA => H+ + Acetyl-CoA + Palmitoyl-CoA in the cytosol. 3-ketoacyl-CoA thiolase (EC 2.3.1.16), encoded by gnl_DSMZ_unitig_0_quiver_consensus_3199167_3200423.
- O2 + Palmitoyl-CoA => H2O2 + (2E)-Hexadecenoyl-CoA in the cytosol. acyl-CoA oxidase (hexadecanoyl-CoA), peroxisomal (EC 1.3.3.6), encoded by gnl_DSMZ_unitig_0_quiver_consensus_137415_138575.
- H+ + O2 + strcoa => H2O2 + (2E)-Octadecenoyl-CoA in the cytosol. acyl-CoA oxidase (octadecanoyl-CoA), peroxisomal (EC 1.3.3.6), encoded by gnl_DSMZ_unitig_0_quiver_consensus_137415_138575.
- O2 + Myristoyl-CoA => H2O2 + (2E)-Tetradecenoyl-CoA in the cytosol. acyl-CoA oxidase (EC 1.3.3.6), encoded by gnl_DSMZ_unitig_0_quiver_consensus_137415_138575.
- O2 + Lauroyl-CoA => H2O2 + (2E)-Dodecenoyl-CoA in the cytosol. acyl-CoA oxidase (dodecanoyl-CoA), peroxisomal (EC 1.3.3.6), encoded by gnl_DSMZ_unitig_0_quiver_consensus_137415_138575.
- O2 + Decanoyl-CoA => H2O2 + (2E)-Decenoyl-CoA in the cytosol. acyl-CoA oxidase (decanoyl-CoA), peroxisomal (EC 1.3.3.6), encoded by gnl_DSMZ_unitig_0_quiver_consensus_137415_138575.
- H2O + H+ + Methacrylyl-CoA <=> 3-Hydroxyisobutyryl-CoA in the cytosol. Enoyl-CoA hydratase (EC 4.2.1.17), encoded by gnl_DSMZ_unitig_0_quiver_consensus_2001733_2003865 or gnl_DSMZ_unitig_0_quiver_consensus_2122759_2124903.

Subsystem: (4Z,7Z,10Z,13Z,16Z)-docosapentaenoate biosynthesis (6-desaturase)